1263040.0 (lanl/friendlyNets): Amino sugar and nucleotide sugar metabolism
Organism: Phocaeicola coprocola CAG:162
8 reactions and 8 genes.
The model file names no subsystems; reactions are grouped by the subsystem or pathway that their identifiers have in BiGG, VMH, KEGG or MetaCyc, so a group may be only a fragment of its pathway.

reaction | equation | compartment | EC | gene rule | PMID
N-Acetyl-D-glucosamine-6-phosphate amidohydrolase | N-Acetyl-D-glucosamine 6-phosphate + H2O <=> Acetate + D-Glucosamine phosphate | cytosol | 3.5.1.25 | CDA70708.1 or CDA70709.1 | -
D-glucosamine-6-phosphate aminohydrolase (ketol isomerizing) | H2O + D-Glucosamine phosphate => NH3 + D-fructose-6-phosphate | cytosol | 3.5.99.6 | CDA70460.1 or CDA70461.1 | -
D-Glucosamine 1-phosphate 1,6-phosphomutase | D-Glucosamine1-phosphate <=> D-Glucosamine phosphate | cytosol | 5.4.2.10 | CDA70290.1 | -
UDP-N-acetylmuramate:NADP+ oxidoreductase | NADP + UDP-MurNAc <=> UDP-N-acetylglucosamine enolpyruvate + NADPH + H+ | cytosol | 1.1.1.158, 1.3.1.98 | CDA70788.1 | -
N-acetyl-D-glucosamine 2-epimerase | N-Acetyl-D-glucosamine <=> N-Acetyl-D-mannosamine | cytosol | 2.7.1.59, 5.1.3.8 | CDA70655.1 | -
N-Acetyl-D-glucosamine 1-phosphate 1,6-phosphomutase | N-Acetyl-D-glucosamine 6-phosphate => N-Acetyl-D-glucosamine1-phosphate | cytosol | 5.4.2.3 | - | -
UTP:N-acetyl-alpha-D-glucosamine-1-phosphate uridylyltransferase | UTP + N-Acetyl-D-glucosamine1-phosphate => PPi + UDP-N-acetylglucosamine | cytosol | 2.7.7.23 | - | -
Phosphoenolpyruvate:UDP-N-acetyl-D-glucosamine 1-carboxyvinyl-transferase | UDP-N-acetylglucosamine + Phosphoenolpyruvate => Phosphate + UDP-N-acetylglucosamine enolpyruvate | cytosol | 2.5.1.7 | CDA70589.1 | -